Glyoxylate and dicarboxylate metabolism in an organism or community that the file does not name
Subsystem of YH_bin_32_pep (JianfengLiu1/Biohydrogen_GEMs_iMeta), a genome-scale metabolic model of an organism or community that the file does not name. It holds 3 reactions and 5 genes.
The model file names no subsystems; reactions are grouped by the subsystem or pathway that their identifiers have in BiGG, VMH, KEGG or MetaCyc, so a group may be only a fragment of its pathway.

1. Glycolate oxidase, EC 1.1.3.15
   Glycolate + O2 -> Glyoxylate + Hydrogen peroxide  (cytosol)
   Genes: YH_bin_32_GM001706 or YH_bin_32_GM001707

2. Serine-glyoxilate aminotransferase, EC 2.6.1.45
   Glyoxylate + L-Serine <-> Glycine + Hydroxypyruvate  (cytosol)
   Genes: YH_bin_32_GM001103

3. (3R)-3-Hydroxybutanoyl-CoA hydro-lyase, EC 4.2.1.55
   (R)-3-Hydroxybutyryl-CoA <-> Crotonoyl-CoA + H2O  (cytosol)
   Genes: YH_bin_32_GM000582 or YH_bin_32_GM001247